Nucleotide Salvage Pathway in Synergistes jonesii 78 1
Subsystem of EMBL GEMs Synergistes jonesii 78 1, a genome-scale metabolic model of Synergistes jonesii 78 1. It holds 78 reactions and 34 genes.
The model file names no subsystems; reactions are grouped by the subsystem or pathway that their identifiers have in BiGG, VMH, KEGG or MetaCyc, so a group may be only a fragment of its pathway.

reaction | equation | compartment | EC | gene rule | PMID
Adenylate kinase | AMP + ATP <-> 2 ADP | cytosol | 2.7.4.3 | EH55_RS02455 [WP_037974464_1] | -
Adentylate kinase (GTP) | AMP + GTP <-> ADP + GDP | cytosol | 2.7.4.4 | EH55_RS02455 [WP_037974464_1] or gmk [WP_037977797_1] | -
ATP amine hydrolysis (spontaneous) | ATP + H+ + H2O -> ITP + Ammonium | cytosol | 3.5.4.18 | none (spontaneous) | -
Adentylate kinase (ITP) | AMP + ITP <-> ADP + IDP | cytosol | - | EH55_RS02455 [WP_037974464_1] | -
Nucleoside triphosphate pyrophosphorylase (itp) | H2O + ITP -> H+ + IMP + Diphosphate | cytosol | 3.6.1.8 | rdgB [WP_037975397_1] or mazG [WP_037978283_1] | -
5'-nucleotidase (IMP) | H2O + IMP -> Inosine + Phosphate | cytosol | 3.1.3.5 | surE [WP_037976613_1] | -
Purine-nucleoside phosphorylase (Inosine) | Inosine + Phosphate <-> Hypoxanthine + Alpha-D-Ribose 1-phosphate | cytosol | 2.4.2.15 | EH55_RS09645 [WP_037977190_1] | -
Hypoxanthine dehydrogenase | H2O + Hypoxanthine + NAD+ -> H+ + NADH + Xanthine | cytosol | 1.17.1.4 | EH55_RS03425 [WP_037974791_1] or WP_081839446.1 | -
Purine-nucleoside phosphorylase (Xanthosine) | Phosphate + Xanthosine <-> Alpha-D-Ribose 1-phosphate + Xanthine | cytosol | 2.4.2.1 | EH55_RS09645 [WP_037977190_1] | -
Purine-nucleoside phosphorylase (Adenosine) | Adenosine + Phosphate <-> Adenine + Alpha-D-Ribose 1-phosphate | cytosol | 2.4.2.1 | EH55_RS09645 [WP_037977190_1] | -
Adenine deaminase | Adenine + H+ + H2O -> Hypoxanthine + Ammonium | cytosol | 3.5.4.2 | ade [WP_037977783_1] | -
Hypoxanthine phosphoribosyltransferase (Hypoxanthine) | Hypoxanthine + 5-Phospho-alpha-D-ribose 1-diphosphate -> IMP + Diphosphate | cytosol | 2.4.2.8 | WP_051682852.1 | -
Purine-nucleoside phosphorylase (Deoxyinosine) | Deoxyinosine + Phosphate <-> 2-Deoxy-D-ribose 1-phosphate + Hypoxanthine | cytosol | 2.4.2.4 | EH55_RS09645 [WP_037977190_1] | -
Deoxyuridine phosphorylase | Deoxyuridine + Phosphate <-> 2-Deoxy-D-ribose 1-phosphate + Uracil | cytosol | 2.4.2.4 | - | -
Purine-nucleoside phosphorylase (Deoxyadenosine) | Deoxyadenosine + Phosphate <-> 2-Deoxy-D-ribose 1-phosphate + Adenine | cytosol | 2.4.2.1 | EH55_RS09645 [WP_037977190_1] | -
Purine-nucleoside phosphorylase (Deoxyguanosine) | Deoxyguanosine + Phosphate <-> 2-Deoxy-D-ribose 1-phosphate + Guanine | cytosol | 2.4.2.4 | EH55_RS09645 [WP_037977190_1] | -
Thymidine phosphorylase | Phosphate + Thymidine <-> 2-Deoxy-D-ribose 1-phosphate + Thymine | cytosol | 2.4.2.4 | EH55_RS09640 [WP_037977188_1] | -
Guanine phosphoribosyltransferase | Guanine + 5-Phospho-alpha-D-ribose 1-diphosphate -> GMP + Diphosphate | cytosol | 2.4.2.8 | EH55_RS03390 [WP_037974778_1] or WP_051682852.1 | -
Guanylate kinase (GMP:ATP) | ATP + GMP <-> ADP + GDP | cytosol | 2.7.4.8 | gmk [WP_037977797_1] | -
5'-nucleotidase (GMP) | GMP + H2O -> Guanosine + Phosphate | cytosol | 3.1.3.5 | surE [WP_037976613_1] | -
Purine-nucleoside phosphorylase (Guanosine) | Guanosine + Phosphate <-> Guanine + Alpha-D-Ribose 1-phosphate | cytosol | 2.4.2.15 | EH55_RS09645 [WP_037977190_1] | -
Adenine phosphoribosyltransferase | Adenine + 5-Phospho-alpha-D-ribose 1-diphosphate -> AMP + Diphosphate | cytosol | 2.4.2.8 | EH55_RS03390 [WP_037974778_1] | -
Uracil phosphoribosyltransferase | 5-Phospho-alpha-D-ribose 1-diphosphate + Uracil -> Diphosphate + UMP | cytosol | 2.4.2.9 | pyrR [WP_037977267_1] or upp [WP_037977952_1] | -
5'-nucleotidase (UMP) | H2O + UMP -> Phosphate + Uridine | cytosol | 3.1.3.5 | surE [WP_037976613_1] | -
Uridine kinase  ATPUridine | ATP + Uridine -> ADP + H+ + UMP | cytosol | 2.7.1.48 | WP_051682658.1 | -
UMP kinase | ATP + UMP <-> ADP + UDP | cytosol | 2.7.4.4 | pyrH [WP_037977273_1] or cmk [WP_037977791_1] | -
Uridine kinase (GTP:Uridine) | GTP + Uridine -> GDP + H+ + UMP | cytosol | 2.7.1.48 | WP_051682658.1 | -
Xanthine dehydrogenase | H2O + NAD+ + Xanthine -> H+ + NADH + Urate | cytosol | 1.17.1.4 | EH55_RS03425 [WP_037974791_1] or WP_081839446.1 | -
Cytosine deaminase | Cytosine + H+ + H2O -> Ammonium + Uracil | cytosol | 3.5.4.1 | tadA [WP_037976583_1] | -
Cytidylate kinase (CMP) | ATP + CMP <-> ADP + CDP | cytosol | 2.7.4.25 | cmk [WP_037977791_1] | -
Ribonucleoside-diphosphate reductase (CDP) | CDP + Reduced thioredoxin -> DCDP + H2O + Oxidized thioredoxin | cytosol | 1.17.4.1 | EH55_RS04670 [WP_037975249_1] or EH55_RS10165 [WP_051682824_1] | -
Cytidylate kinase (dCMP) | ATP + DCMP <-> ADP + DCDP | cytosol | 2.7.4.25 | cmk [WP_037977791_1] | -
Diguanylate cyclase | 2 GTP -> 2 Diphosphate + Cyclic diguanosine monophosphate | cytosol | - | EH55_RS06010 [WP_037975698_1] or EH55_RS08560 [WP_037976748_1] or EH55_RS11140 [WP_037977850_1] or EH55_RS13315 [WP_051682593_1] | -
GTP diphosphohydrolase | GTP + 2 H2O -> GMP + 2 H+ + 2 Phosphate | cytosol | 3.6.1.5 | WP_037975733.1 | -
GTP amine hydrolysis (spontaneous) | GTP + H+ + H2O -> Ammonium + XTP | cytosol | - | none (spontaneous) | -
Nucleoside triphosphate pyrophosphorylase (xtp) | H2O + XTP -> H+ + Diphosphate + Xanthosine 5'-phosphate | cytosol | 3.6.1.66 | rdgB [WP_037975397_1] | -
5'-nucleotidase (XMP) | H2O + Xanthosine 5'-phosphate -> Phosphate + Xanthosine | cytosol | 3.1.3.5 | surE [WP_037976613_1] | -
Linear diguanylate phosphodiesterase | H2O + 5-Phosphoguanylyl(3->5)guanosine -> 2 GMP + H+ | cytosol | - | - | -
Nucleoside-diphosphate kinase (ATP:UDP) | ATP + UDP <-> ADP + UTP | cytosol | 2.7.4.6 | - | -
Nucleoside triphosphate pyrophosphorylase (utp) | H2O + UTP -> H+ + Diphosphate + UMP | cytosol | 3.6.1.8 | mazG [WP_037978283_1] | -
Ribonucleoside triphosphate reductase  UTP | Reduced thioredoxin + UTP -> DUTP + H2O + Oxidized thioredoxin | cytosol | 1.17.4.2 | nrdD [WP_081839483_1] | -
DUTP diphosphatase | DUTP + H2O -> DUMP + H+ + Diphosphate | cytosol | 3.6.1.23 | dut [WP_037977826_1] or mazG [WP_037978283_1] | -
Thymidylate synthase | DUMP + 5,10-Methylenetetrahydrofolate -> 7,8-Dihydrofolate + DTMP | cytosol | 2.1.1.45 | thyX [WP_037978331_1] or EH55_RS01325 [WP_051682527_1] | -
DTMP kinase | ATP + DTMP <-> ADP + DTDP | cytosol | 2.7.4.9 | tmk [WP_037978192_1] | -
Nucleoside-diphosphate kinase (ATP:dTDP) | ATP + DTDP <-> ADP + DTTP | cytosol | 2.7.4.6 | - | -
Nucleoside triphosphate pyrophosphorylase (dttp) | DTTP + H2O -> DTMP + H+ + Diphosphate | cytosol | 3.6.1.19 | mazG [WP_037978283_1] | -
5'-nucleotidase (dTMP) | DTMP + H2O -> Phosphate + Thymidine | cytosol | 3.1.3.89 | surE [WP_037976613_1] | -
Uridylate kinase (dUMP) | ATP + DUMP <-> ADP + DUDP | cytosol | 2.7.4.9 | pyrH [WP_037977273_1] or cmk [WP_037977791_1] | -
Nicotinate-nucleotide adenylyltransferase | ATP + H+ + Nicotinate D-ribonucleotide <-> Deamino-NAD+ + Diphosphate | cytosol | 2.7.7.18 | nadD [WP_037975676_1] | -
5'-nucleotidase (CMP) | CMP + H2O -> Cytidine + Phosphate | cytosol | 3.1.3.91 | surE [WP_037976613_1] | -
Cytidine deaminase | Cytidine + H+ + H2O -> Ammonium + Uridine | cytosol | 3.5.4.5 | EH55_RS12115 [WP_037978276_1] | -
Cytidine kinase (GTP) | Cytidine + GTP -> CMP + GDP + H+ | cytosol | 2.7.1.48 | WP_051682658.1 | -
5'-nucleotidase (AMP) | AMP + H2O -> Adenosine + Phosphate | cytosol | 3.1.3.5 | surE [WP_037976613_1] | -
Adenosine kinase | Adenosine + ATP -> ADP + AMP + H+ | cytosol | 2.7.1.74 | EH55_RS02455 [WP_037974464_1] | -
Nucleoside triphosphate pyrophosphorylase (gtp) | GTP + H2O -> GMP + H+ + Diphosphate | cytosol | 3.6.1.8 | mazG [WP_037978283_1] | -
Nucleoside triphosphate pyrophosphorylase (ctp) | CTP + H2O -> CMP + H+ + Diphosphate | cytosol | 3.6.1.8 | mazG [WP_037978283_1] | -
Nucleoside triphosphate pyrophosphorylase (atp) | ATP + H2O -> AMP + H+ + Diphosphate | cytosol | 3.6.1.8 | mazG [WP_037978283_1] | -
Pyruvate kinase(2) | H+ + Phosphoenolpyruvate + UDP -> Pyruvate + UTP | cytosol | 2.7.1.40 | - | -
Ribonucleoside-diphosphate reductase (ADP) | ADP + Reduced thioredoxin -> DADP + H2O + Oxidized thioredoxin | cytosol | 1.17.4.1 | EH55_RS04670 [WP_037975249_1] or EH55_RS10165 [WP_051682824_1] | -
Deoxyadenylate kinase | ATP + DAMP <-> ADP + DADP | cytosol | 2.7.4.3 | EH55_RS02455 [WP_037974464_1] or WP_037977269.1 | -
Nucleoside-diphosphate kinase (ATP:dADP) | ATP + DADP <-> ADP + DATP | cytosol | 2.7.4.6 | - | -
DATP amine hydrolysis (spontaneous) | DATP + H+ + H2O -> DITP + Ammonium | cytosol | - | none (spontaneous) | -
Nucleoside triphosphate pyrophosphorylase (ditp) | DITP + H2O -> DIMP + H+ + Diphosphate | cytosol | 3.6.1.66 | rdgB [WP_037975397_1] or mazG [WP_037978283_1] | -
5'-nucleotidase (dIMP) | DIMP + H2O -> Deoxyinosine + Phosphate | cytosol | - | surE [WP_037976613_1] | -
Nucleoside triphosphate pyrophosphorylase (datp) | DATP + H2O -> DAMP + H+ + Diphosphate | cytosol | 3.6.1.19 | mazG [WP_037978283_1] | -
5'-nucleotidase (dAMP) | DAMP + H2O -> Deoxyadenosine + Phosphate | cytosol | 3.1.3.89 | surE [WP_037976613_1] | -
Ribonucleoside-diphosphate reductase (GDP) | GDP + Reduced thioredoxin -> DGDP + H2O + Oxidized thioredoxin | cytosol | 1.17.4.1 | EH55_RS04670 [WP_037975249_1] or EH55_RS10165 [WP_051682824_1] | -
Nucleoside-diphosphate kinase (ATP:dGDP) | ATP + DGDP <-> ADP + DGTP | cytosol | 2.7.4.6 | - | -
Nucleoside triphosphate pyrophosphorylase (dgtp) | DGTP + H2O -> DGMP + H+ + Diphosphate | cytosol | 3.6.1.19 | mazG [WP_037978283_1] | -
5'-nucleotidase (dGMP) | DGMP + H2O -> Deoxyguanosine + Phosphate | cytosol | 3.1.3.89 | surE [WP_037976613_1] | -
Nucleoside triphosphate tripolyhydrolase | DGTP + H2O -> Deoxyguanosine + Inorganic triphosphate | cytosol | 3.1.5.1 | WP_037978370.1 | -
Ribonucleoside-diphosphate reductase (UDP) | Reduced thioredoxin + UDP -> DUDP + H2O + Oxidized thioredoxin | cytosol | 1.17.4.1 | EH55_RS04670 [WP_037975249_1] or EH55_RS10165 [WP_051682824_1] | -
Ribonucleoside triphosphate reductase  ATP | ATP + Reduced thioredoxin -> DATP + H2O + Oxidized thioredoxin | cytosol | 1.17.4.2 | nrdD [WP_081839483_1] | -
Ribonucleoside triphosphate reductase  GTP | GTP + Reduced thioredoxin -> DGTP + H2O + Oxidized thioredoxin | cytosol | 1.17.4.2 | nrdD [WP_081839483_1] | -
Ribonucleoside triphosphate reductase  CTP | CTP + Reduced thioredoxin -> DCTP + H2O + Oxidized thioredoxin | cytosol | 1.17.4.2 | nrdD [WP_081839483_1] | -
Nucleoside triphosphate pyrophosphorylase (dctp) | DCTP + H2O -> DCMP + H+ + Diphosphate | cytosol | 3.6.1.65 | mazG [WP_037978283_1] | -
5'-nucleotidase (dCMP) | DCMP + H2O -> Deoxycytidine + Phosphate | cytosol | 3.1.3.89 | surE [WP_037976613_1] | -
Deoxycytidine deaminase | Deoxycytidine + H+ + H2O -> Deoxyuridine + Ammonium | cytosol | 3.5.4.5 | EH55_RS12115 [WP_037978276_1] | -